A KEGG organism pathway
Organism: Caldicellulosiruptor acetigenus I77R1B (Prokaryotes > Bacteria > other Bacillota > Caldicellulosiruptor)
The steps and any description are KEGG's general ones. This genome's genes are matched to them by orthology.

Reaction sequence 1
Step 1: D-Glucuronate <=> D-Fructuronate (R01482, EC 5.3.1.12). Catalysed by glucuronate isomerase: Calkr_1388.
Step 2: D-Fructuronate <=> D-Mannonate. D-Mannonate + NAD+ <=> D-Fructuronate + NADH + H+ (R02454, EC 1.1.1.57). Catalysed by fructuronate reductase: Calkr_1857.
Step 3: D-Mannonate <=> 2-Dehydro-3-deoxy-D-gluconate. D-Mannonate <=> 2-Dehydro-3-deoxy-D-gluconate + H2O (R05606, EC 4.2.1.8). Catalysed by mannonate dehydratase: Calkr_1856.
Step 4: 2-Dehydro-3-deoxy-D-gluconate <=> 2-Dehydro-3-deoxy-6-phospho-D-gluconate. ATP + 2-Dehydro-3-deoxy-D-gluconate <=> ADP + 2-Dehydro-3-deoxy-6-phospho-D-gluconate (R01541, EC 2.7.1.45). Catalysed by 2-dehydro-3-deoxygluconokinase: Calkr_1980.
Step 5: 2-Dehydro-3-deoxy-6-phospho-D-gluconate <=> Pyruvate + D-Glyceraldehyde 3-phosphate. 2-Dehydro-3-deoxy-6-phospho-D-gluconate <=> D-Glyceraldehyde 3-phosphate + Pyruvate (R05605, EC 4.1.2.14). Catalysed by 2-dehydro-3-deoxyphosphogluconate aldolase / (4S)-4-hydroxy-2-oxoglutarate aldolase: Calkr_1981.

Further reactions
- UDP-glucose <=> UDP-glucuronate. UDP-glucose + H2O + 2 NAD+ <=> UDP-glucuronate + 2 NADH + 2 H+ (R00286, EC 1.1.1.22). Catalysed by UDPglucose 6-dehydrogenase: Calkr_2446.
- Xylitol <=> D-Xylulose. Xylitol + NAD+ <=> D-Xylulose + NADH + H+ (R01896, EC 1.1.1.14). Catalysed by L-iditol 2-dehydrogenase: Calkr_0372, Calkr_0544.
- D-Xylulose <=> D-Xylulose 5-phosphate. ATP + D-Xylulose <=> ADP + D-Xylulose 5-phosphate (R01639, EC 2.7.1.17). Catalysed by xylulokinase: Calkr_2026, Calkr_1986.
- Digalacturonate => D-Galacturonate. Digalacturonate + H2O <=> 2 D-Galacturonate (R07413, EC 3.2.1.67). Catalysed by galacturan 1,4-alpha-galacturonidase: Calkr_0532.
- D-Glucose 1-phosphate => UDP-glucose. UTP + D-Glucose 1-phosphate <=> Diphosphate + UDP-glucose (R00289, EC 2.7.7.9). Catalysed by UTP--glucose-1-phosphate uridylyltransferase: Calkr_1134.
- D-Galacturonate <=> D-Tagaturonate (R01983, EC 5.3.1.12). Catalysed by glucuronate isomerase: Calkr_1388.
- D-Xylose <=> D-Xylulose (R01432, EC 5.3.1.5). Catalysed by xylose isomerase: Calkr_1997.
- 5-Dehydro-4-deoxy-D-glucuronate <=> (4S)-4,6-Dihydroxy-2,5-dioxohexanoate (R04383, EC 5.3.1.17). Catalysed by 4-deoxy-L-threo-5-hexosulose-uronate ketol-isomerase: Calkr_1979.
- 2-Dehydro-3-deoxy-D-gluconate <=> (4S)-4,6-Dihydroxy-2,5-dioxohexanoate. 2-Dehydro-3-deoxy-D-gluconate + NAD+ <=> (4S)-4,6-Dihydroxy-2,5-dioxohexanoate + NADH + H+ (R01542, EC 1.1.1.127). Catalysed by 2-dehydro-3-deoxy-D-gluconate 5-dehydrogenase: Calkr_1978.
- D-Ribulose 5-phosphate <=> D-Xylulose 5-phosphate (R01529, EC 5.1.3.1). Catalysed by ribulose-phosphate 3-epimerase: Calkr_1036.
- D-Ribulose 1-phosphate <=> Glycerone phosphate + Glycolaldehyde (R12696, EC 4.1.2.17). Catalysed by L-fuculose-phosphate aldolase: Calkr_0116.
- L-Ribulose 5-phosphate <=> L-Xylulose 5-phosphate (R03244, EC 5.1.3.22). Catalysed by L-ribulose-5-phosphate 3-epimerase: Calkr_2364.

This pathway is Pentose and glucuronate interconversions - Caldicellulosiruptor acetigenus I77R1B.
KEGG pathway cki00040
Class: Metabolism > Carbohydrate metabolism

Modules complete in this genome
- Glucuronate degradation, glucuronate => pyruvate + glyceraldehyde-3P (M00061)
